Cardiolipin Biosynthesis CL(18:1(9Z)/22:5(4Z,7Z,10Z,13Z,16Z)/22:5(4Z,7Z,10Z,13Z,16Z)/18:0) (SMP0079375, PW080391)

Organism: Bos taurus
Category: Metabolic
Propagated by homology from PW030054

Description
Cardiolipin (CL) is an important component of the inner mitochondrial membrane where it constitutes about 20% of the total lipid composition. It is essential for the optimal function of numerous enzymes that are involved in mitochondrial energy metabolism. (Wikipedia) Cardiolipin biosynthesis occurs mainly in the mitochondria, but there also exists an alternative synthesis route for CDP-diacylglycerol that takes place in the endoplasmic reticulum. This second route may supplement this pathway. All membrane-localized enzymes are coloured dark green in the image. First, dihydroxyacetone phosphate (or glycerone phosphate) from glycolysis is used by the cytosolic enzyme glycerol-3-phosphate dehydrogenase [NAD(+)] to synthesize sn-glycerol 3-phosphate. Second, the mitochondrial outer membrane enzyme glycerol-3-phosphate acyltransferase esterifies an acyl-group to the sn-1 position of sn-glycerol 3-phosphate to form 1-acyl-sn-glycerol 3-phosphate (lysophosphatidic acid or LPA). Third, the enzyme 1-acyl-sn-glycerol-3-phosphate acyltransferase converts LPA into phosphatidic acid (PA or 1,2-diacyl-sn-glycerol 3-phosphate) by esterifying an acyl-group to the sn-2 position of the glycerol backbone. PA is then transferred to the inner mitochondrial membrane to continue cardiolipin synthesis. Fourth, magnesium-dependent phosphatidate cytidylyltransferase catalyzes the conversion of PA into CDP-diacylglycerol. Fifth, CDP-diacylglycerol--glycerol-3-phosphate 3-phosphatidyltransferase synthesizes phosphatidylglycerophosphate (PGP). Sixth, phosphatidylglycerophosphatase and protein-tyrosine phosphatase dephosphorylates PGP to form phosphatidylglycerol (PG). Last, cardiolipin synthase catalyzes the synthesis of cardiolipin by transferring a phosphatidyl group from a second CDP-diacylglycerol to PG. It requires a divalent metal cation cofactor.

Proteins
Glycerol-3-phosphate dehydrogenase [NAD(+)], cytoplasmic (GPD1, Q5EA88); Phosphatidate cytidylyltransferase 2 (CDS2, A0JNC1); Dihydroxyacetone phosphate acyltransferase (GNPAT, A4IF87); CDP-diacylglycerol--glycerol-3-phosphate 3-phosphatidyltransferase, mitochondrial (PGS1, Q2KJ28); CRLS1 protein (CRLS1, A5PJS7); Protein tyrosine phosphatase, mitochondrial 1 (PTPMT1, Q2NKZ7); 1-acyl-sn-glycerol-3-phosphate acyltransferase delta (AGPAT4, Q5E9R2)

Metabolites
CDP-DG(18:1(9Z)/22:5(4Z,7Z,10Z,13Z,16Z)); CDP-DG(22:5(4Z,7Z,10Z,13Z,16Z)/18:0); CL(18:1(9Z)/22:5(4Z,7Z,10Z,13Z,16Z)/22:5(4Z,7Z,10Z,13Z,16Z)/18:0); Coenzyme A; Cytidine monophosphate; Cytidine triphosphate; Dihydroxyacetone phosphate; Glycerol 3-phosphate; Hydrogen Ion; LPA(18:1(9Z)/0:0); NAD; NADH; Oleoyl-CoA; Osbondoyl-CoA; PA(18:1(9Z)/22:5(4Z,7Z,10Z,13Z,16Z)); PG(18:1(9Z)/22:5(4Z,7Z,10Z,13Z,16Z)); PGP(18:1(9Z)/22:5(4Z,7Z,10Z,13Z,16Z)); Phosphate; Pyrophosphate; Water

Reactions
1. NADH + Dihydroxyacetone phosphate + Hydrogen Ion => NAD + Glycerol 3-phosphate; enzyme: Glycerol-3-phosphate dehydrogenase [NAD(+)], cytoplasmic (GPD1)
2. Oleoyl-CoA + Glycerol 3-phosphate => Coenzyme A + LPA(18:1(9Z)/0:0); enzyme: Dihydroxyacetone phosphate acyltransferase (GNPAT)
3. Osbondoyl-CoA + LPA(18:1(9Z)/0:0) => Coenzyme A + PA(18:1(9Z)/22:5(4Z,7Z,10Z,13Z,16Z)); enzyme: 1-acyl-sn-glycerol-3-phosphate acyltransferase delta (AGPAT4)
4. Transport: PA(18:1(9Z)/22:5(4Z,7Z,10Z,13Z,16Z)) [Mitochondrial Outer Membrane] => PA(18:1(9Z)/22:5(4Z,7Z,10Z,13Z,16Z)) [Mitochondrial Inner Membrane]
5. Cytidine triphosphate + PA(18:1(9Z)/22:5(4Z,7Z,10Z,13Z,16Z)) => CDP-DG(18:1(9Z)/22:5(4Z,7Z,10Z,13Z,16Z)) + Pyrophosphate; enzyme: Phosphatidate cytidylyltransferase 2 (CDS2); EC 2.7.7.41
6. CDP-DG(18:1(9Z)/22:5(4Z,7Z,10Z,13Z,16Z)) + Glycerol 3-phosphate => Cytidine monophosphate + PGP(18:1(9Z)/22:5(4Z,7Z,10Z,13Z,16Z)); enzyme: CDP-diacylglycerol--glycerol-3-phosphate 3-phosphatidyltransferase, mitochondrial (PGS1); EC 2.7.8.5
7. Water + PGP(18:1(9Z)/22:5(4Z,7Z,10Z,13Z,16Z)) => PG(18:1(9Z)/22:5(4Z,7Z,10Z,13Z,16Z)) + Phosphate; enzyme: Protein tyrosine phosphatase, mitochondrial 1 (PTPMT1)
8. CDP-DG(22:5(4Z,7Z,10Z,13Z,16Z)/18:0) + PG(18:1(9Z)/22:5(4Z,7Z,10Z,13Z,16Z)) => CL(18:1(9Z)/22:5(4Z,7Z,10Z,13Z,16Z)/22:5(4Z,7Z,10Z,13Z,16Z)/18:0) + Cytidine monophosphate; enzyme: CRLS1 protein (CRLS1)

Linked pathways
Glycolysis via Dihydroxyacetone phosphate

References
PMID 22409430